# Arginine biosynthesis - Microbacterium sp. HA-8
KEGG pathway mici00220
Organism: Microbacterium sp. HA-8 (Prokaryotes > Bacteria > Actinomycetota > Microbacterium)
The steps and any description are KEGG's general ones. This genome's genes are matched to them by orthology.
Class: Metabolism > Amino acid metabolism

Ornithine-ammonia cycle (module M00978, complete in this genome):
1. Ammonia => L-Glutamine. ATP + L-Glutamate + Ammonia <=> ADP + Orthophosphate + L-Glutamine (R00253, EC 6.3.1.2). Catalysed by glutamine synthetase: glnA (AB2L57_12135), AB2L57_12185.
2. L-Glutamine => Carbamoyl phosphate. 2 ATP + L-Glutamine + HCO3- + H2O <=> 2 ADP + Orthophosphate + L-Glutamate + Carbamoyl phosphate (R00575, EC 6.3.5.5). Catalysed by carbamoyl-phosphate synthase large subunit: carB (AB2L57_11750); carbamoyl-phosphate synthase small subunit: carA (AB2L57_11755).
3. Carbamoyl phosphate => L-Citrulline. Carbamoyl phosphate + L-Ornithine <=> Orthophosphate + L-Citrulline (R01398, EC 2.1.3.3). Catalysed by ornithine carbamoyltransferase: argF (AB2L57_07565).
4. L-Citrulline => N-(L-Arginino)succinate. ATP + L-Citrulline + L-Aspartate <=> AMP + Diphosphate + N-(L-Arginino)succinate (R01954, EC 6.3.4.5). Catalysed by argininosuccinate synthase: argG (AB2L57_00230).
5. N-(L-Arginino)succinate => L-Arginine. N-(L-Arginino)succinate <=> Fumarate + L-Arginine (R01086, EC 4.3.2.1). Catalysed by argininosuccinate lyase: argH (AB2L57_07575).
6. L-Arginine => CO2 + Ammonia. L-Arginine + 2 H2O <=> L-Ornithine + CO2 + 2 Ammonia (R13308, EC 3.5.3.27). Catalysed by arginine dihydrolase: ddaH (AB2L57_16095).

Ornithine biosynthesis, glutamate => ornithine (module M00028, complete in this genome):
1. L-Glutamate => N-Acetyl-L-glutamate. Acetyl-CoA + L-Glutamate <=> CoA + N-Acetyl-L-glutamate (R00259, EC 2.3.1.1). Catalysed by amino-acid N-acetyltransferase: AB2L57_01455; glutamate N-acetyltransferase / amino-acid N-acetyltransferase: argJ (AB2L57_07550).
2. N-Acetyl-L-glutamate => N-Acetyl-L-glutamate 5-phosphate. ATP + N-Acetyl-L-glutamate <=> ADP + N-Acetyl-L-glutamate 5-phosphate (R02649, EC 2.7.2.8). Catalysed by acetylglutamate kinase: argB (AB2L57_07555).
3. N-Acetyl-L-glutamate 5-phosphate => N-Acetyl-L-glutamate 5-semialdehyde. N-Acetyl-L-glutamate 5-semialdehyde + Orthophosphate + NADP+ <=> N-Acetyl-L-glutamate 5-phosphate + NADPH + H+ (R03443, EC 1.2.1.38). Catalysed by N-acetyl-gamma-glutamyl-phosphate reductase: AB2L57_07545.
4. N-Acetyl-L-glutamate 5-semialdehyde => N-Acetylornithine. N-Acetylornithine + 2-Oxoglutarate <=> N-Acetyl-L-glutamate 5-semialdehyde + L-Glutamate (R02283, EC 2.6.1.11). Catalysed by acetylornithine/N-succinyldiaminopimelate aminotransferase: AB2L57_07560.
5. N-Acetylornithine <=> L-Ornithine. N-Acetylornithine + L-Glutamate <=> L-Ornithine + N-Acetyl-L-glutamate (R02282, EC 2.3.1.35). Catalysed by glutamate N-acetyltransferase / amino-acid N-acetyltransferase: argJ.

Further reactions:
- L-Arginine => L-Ornithine + Urea. L-Arginine + H2O <=> L-Ornithine + Urea (R00551, EC 3.5.3.1). Catalysed by arginase: AB2L57_12975.
- L-Glutamine => Ammonia. L-Glutamine + H2O <=> L-Glutamate + Ammonia (R00256, EC 3.5.1.2, 6.3.5.5). Catalysed by glutaminase: glsA (AB2L57_11710); carbamoyl-phosphate synthase large subunit: carB; carbamoyl-phosphate synthase small subunit: carA; phosphoribosylformylglycinamidine synthase subunit PurQ / glutaminase: purQ (AB2L57_00605).
- Urea => Ammonia + HCO3-. Urea + 2 H2O <=> HCO3- + 2 Ammonia (R13420, EC 3.5.1.5). Catalysed by urease subunit alpha: AB2L57_03280; urease subunit beta: ureB (AB2L57_03275); urease subunit gamma: AB2L57_03270.
- 2-Oxoglutarate => L-Glutamate. L-Alanine + 2-Oxoglutarate <=> Pyruvate + L-Glutamate (R00258, EC 2.6.1.2). Catalysed by alanine-synthesizing transaminase: AB2L57_13185.
- 2-Oxoglutarate => L-Glutamate. L-Aspartate + 2-Oxoglutarate <=> Oxaloacetate + L-Glutamate (R00355, EC 2.6.1.1). Catalysed by aspartate aminotransferase: AB2L57_14570.

Modules complete in this genome:
- Ornithine biosynthesis, glutamate => ornithine (M00028)
- Arginine biosynthesis, ornithine => arginine (M00844)
- Ornithine-ammonia cycle (M00978)
